# Butanoate metabolism - Colwellia sp. PAMC 20917
KEGG pathway coz00650
Organism: Colwellia sp. PAMC 20917 (Prokaryotes > Bacteria > other Gammaproteobacteria > Colwellia)
Derived from the reference map by orthology, which does not show that the pathway is active here.
Class: Metabolism > Carbohydrate metabolism

## Reactions
- Acetyl-CoA <=> Acetoacetyl-CoA. 2 Acetyl-CoA <=> CoA + Acetoacetyl-CoA (R00238, EC 2.3.1.9). Catalysed by acetyl-CoA C-acetyltransferase: A3Q34_16585.
- (S)-3-Hydroxy-3-methylglutaryl-CoA => Acetoacetate + Acetyl-CoA. (S)-3-Hydroxy-3-methylglutaryl-CoA <=> Acetyl-CoA + Acetoacetate (R01360, EC 4.1.3.4). Catalysed by hydroxymethylglutaryl-CoA lyase: A3Q34_16555.
- Acetoacetate <=> Acetoacetyl-CoA. Succinyl-CoA + Acetoacetate <=> Succinate + Acetoacetyl-CoA (R00410, EC 2.8.3.5). Catalysed by 3-oxoacid CoA-transferase subunit A: A3Q34_16550; 3-oxoacid CoA-transferase subunit B: A3Q34_16545.
- Succinate <=> Fumarate. Quinone + Succinate <=> Hydroquinone + Fumarate (R02164, EC 1.3.5.1). Catalysed by succinate dehydrogenase flavoprotein subunit: sdhA (A3Q34_15645); succinate dehydrogenase iron-sulfur subunit: sdhB (A3Q34_15650); succinate dehydrogenase cytochrome b subunit: A3Q34_15635; succinate dehydrogenase membrane anchor subunit: sdhD (A3Q34_15640); succinate dehydrogenase iron-sulfur subunit: frdB (A3Q34_01940); succinate dehydrogenase subunit C: A3Q34_01930.
- Pyruvate => (S)-2-Acetolactate. (S)-2-Acetolactate + CO2 <=> 2 Pyruvate (R00226, EC 2.2.1.6). Catalysed by acetolactate synthase I/II/III large subunit: A3Q34_02980, A3Q34_10855, A3Q34_19020; acetolactate synthase I/III small subunit: ilvH (A3Q34_02985); acetolactate synthase II small subunit: A3Q34_10860.
- Crotonoyl-CoA => Butanoyl-CoA. Butanoyl-CoA + NAD+ <=> Crotonoyl-CoA + NADH + H+ (R01171, EC 1.3.1.44). Catalysed by enoyl-[acyl-carrier protein] reductase / trans-2-enoyl-CoA reductase (NAD+): A3Q34_14570.
- Crotonoyl-CoA <=> (S)-3-Hydroxybutanoyl-CoA. (S)-3-Hydroxybutanoyl-CoA <=> Crotonoyl-CoA + H2O (R03026, EC 4.2.1.17). Catalysed by 3-hydroxyacyl-CoA dehydrogenase / enoyl-CoA hydratase / 3-hydroxybutyryl-CoA epimerase: fadJ (A3Q34_14950); 3-hydroxyacyl-CoA dehydrogenase / enoyl-CoA hydratase / 3-hydroxybutyryl-CoA epimerase / enoyl-CoA isomerase: fadB (A3Q34_08220).
- (S)-3-Hydroxybutanoyl-CoA <=> Acetoacetyl-CoA. (S)-3-Hydroxybutanoyl-CoA + NAD+ <=> Acetoacetyl-CoA + NADH + H+ (R01975, EC 1.1.1.35). Catalysed by 3-hydroxyacyl-CoA dehydrogenase / enoyl-CoA hydratase / 3-hydroxybutyryl-CoA epimerase: fadJ; 3-hydroxyacyl-CoA dehydrogenase / enoyl-CoA hydratase / 3-hydroxybutyryl-CoA epimerase / enoyl-CoA isomerase: fadB; 3-hydroxyacyl-CoA dehydrogenase: A3Q34_17570.
- (S)-3-Hydroxybutanoyl-CoA <=> (R)-3-Hydroxybutanoyl-CoA (R03276, EC 5.1.2.3). Catalysed by 3-hydroxyacyl-CoA dehydrogenase / enoyl-CoA hydratase / 3-hydroxybutyryl-CoA epimerase: fadJ; 3-hydroxyacyl-CoA dehydrogenase / enoyl-CoA hydratase / 3-hydroxybutyryl-CoA epimerase / enoyl-CoA isomerase: fadB.
- Glutaconyl-1-CoA => Crotonoyl-CoA. Glutaconyl-1-CoA <=> Crotonoyl-CoA + CO2 (R03028, EC 1.3.8.6, 7.2.4.5). Catalysed by carboxybiotin decarboxylase: A3Q34_05985.
